One subsystem of AGORA 1.03 Bacteroides fragilis YCH46, a genome-scale metabolic model of Bacteroides fragilis YCH46: 19 reactions and 23 genes.

- S-Adenosyl-L-homocysteine + Water ⇌ Adenosine + L-homocysteine in the cytosol. Adenosylhomocysteinase, encoded by 6666666.58861.peg.4615.
- O-Acetyl-L-homoserine + Reduced thioredoxin + thiosulfate(2-) ⇌ acetate + proton + L-homocysteine + Sulfite + Oxidized thioredoxin in the cytosol. O-Acetyl-L-homoserine acetate-lyase, encoded by 295405.11.peg.1373 or 6666666.58861.peg.3664 or 6666666.58861.peg.1046.
- O-Acetyl-L-serine + Reduced thioredoxin + thiosulfate(2-) ⇌ acetate + L-cysteine + proton + Sulfite + Oxidized thioredoxin in the cytosol. cysteine synthase (Thiosulfate), encoded by 6666666.58861.peg.3544 or 6666666.58861.peg.4713.
- O-Acetyl-L-homoserine + L-cysteine → acetate + L-cystathionine + proton in the cytosol. O-Acetyl-L-homoserine succinate-lyase (adding cysteine) (EC 2.5.1.48), no gene assigned.
- L-cystathionine + Water → 2-Oxobutanoate + L-cysteine + Ammonium in the cytosol. Cystathionine G-Lyase (EC 4.4.1.1), no gene assigned.
- Water + O-Succinyl-L-homoserine ⇌ 2-Oxobutanoate + proton + Ammonium + Succinate in the cytosol. O-succinylhomoserine lyase (elimination), reversible (EC 2.5.1.48, 4.2.99.9, 4.3.1), no gene assigned.
- L-cysteine + O-Succinyl-L-homoserine ⇌ L-cystathionine + proton + Succinate in the cytosol. O-succinylhomoserine lyase reversible, no gene assigned.
- L-cystathionine + Water → L-homocysteine + Ammonium + pyruvate in the cytosol. cystathionine b-lyase (EC 4.4.1.8), encoded by 6666666.58861.peg.2151 or 6666666.58861.peg.1045.
- 5-Methyltetrahydrofolate + L-homocysteine → proton + L-methionine + 5,6,7,8-Tetrahydrofolate in the cytosol. Methionine Synthase (EC 2.1.1.13), encoded by 6666666.58861.peg.3025 or 6666666.58861.peg.1871 or 6666666.58861.peg.3720.
- ATP + Water + L-methionine → S-Adenosyl-L-methionine + hydrogenphosphate + Diphosphate in the cytosol. Methionine Adenosyltransferase (EC 2.5.1.6), encoded by 6666666.58861.peg.107.
- 5 Methyltetrahydropteroyltri L glutamate + L-homocysteine → L-methionine + Tetrahydropteroyltri L glutamate in the cytosol. 5 methyltetrahydropteroyltriglutamate homocysteine S methyltransferase, encoded by 6666666.58861.peg.2756.
- S-Adenosyl-L-homocysteine + Water ⇌ Adenine + S-Ribosyl-L-homocysteine in the cytosol. S-adenosylhomocysteine nucleosidase reversible (EC 3.2.2.9), encoded by 6666666.58861.peg.3716 and 6666666.58861.peg.3716.
- Acetyl-CoA + L-homoserine ⇌ O-Acetyl-L-homoserine + Coenzyme A in the cytosol. homoserine O-trans-acetylase (EC 2.3.1.31), no gene assigned.
- O-Acetyl-L-homoserine + Hydrogen sulfide → acetate + proton + L-homocysteine in the cytosol. O-acetylhomoserine (thiol)-lyase (EC 2.5.1.49), encoded by 295405.11.peg.1373 or 6666666.58861.peg.3664 or 6666666.58861.peg.1046.
- L-homoserine + Succinyl-CoA → Coenzyme A + O-Succinyl-L-homoserine in the cytosol. homoserine O-succinyltransferase (EC 2.3.1.46), encoded by 6666666.58861.peg.657.
- Hydrogen sulfide + O-Succinyl-L-homoserine → proton + L-homocysteine + Succinate in the cytosol. O-succinylhomoserine lyase (H2S), irreversible (EC 2.5.1.-, 2.5.1.48), encoded by 6666666.58861.peg.3664 or 6666666.58861.peg.1046 or 6666666.58861.peg.1464.
- Acetyl-CoA + L-serine → O-Acetyl-L-serine + Coenzyme A in the cytosol. Serine acetyltransferase (EC 2.3.1.30), encoded by 6666666.58861.peg.134 or 6666666.58861.peg.1496 or 6666666.58861.peg.2869 or 6666666.58861.peg.4445 or 295405.11.peg.663 or 6666666.58861.peg.876.
- O-Acetyl-L-serine + Hydrogen sulfide → acetate + L-cysteine + proton in the cytosol. cysteine synthase (EC 2.5.1.47, 2.5.1.65), encoded by 6666666.58861.peg.3544 or 6666666.58861.peg.4713.
- L-serine → Ammonium + pyruvate in the cytosol. L-Serine Ammonia-Lyase Ec:4.3.1.17, encoded by 6666666.58861.peg.1322.

Genes: 6666666.58861.peg.4615, 6666666.58861.peg.3716, 295405.11.peg.1373, 6666666.58861.peg.3664, 6666666.58861.peg.1046, 6666666.58861.peg.3544, 6666666.58861.peg.4713, 6666666.58861.peg.2151, 6666666.58861.peg.1045, 6666666.58861.peg.657, 6666666.58861.peg.107, 6666666.58861.peg.3025, 6666666.58861.peg.1871, 6666666.58861.peg.3720, 6666666.58861.peg.2756, 6666666.58861.peg.134, 6666666.58861.peg.1496, 6666666.58861.peg.2869, 6666666.58861.peg.4445, 295405.11.peg.663, 6666666.58861.peg.876, 6666666.58861.peg.1464, 6666666.58861.peg.1322

Subsystem: Methionine and cysteine metabolism